One subsystem of 480.217 (emmamglass/ProbioticsAndWomensHealth), a genome-scale metabolic model of Moraxella catarrhalis: 12 reactions and 12 genes.
The model file names no subsystems; reactions are grouped by the subsystem or pathway that their identifiers have in BiGG, VMH, KEGG or MetaCyc, so a group may be only a fragment of its pathway.
Gene identifiers with a prefix, such as mcs:DR90_1577, appear to be sequence matches in KEGG and can belong to other species.

1. Isocitrate Dehydrogenase (Nadp+), EC 1.1.1.42
   NADP + Isocitrate → NADPH + CO2 + 2-Oxoglutarate  (cytosol)
   Genes: mcs:DR90_1577

2. (5-Glutamyl)-peptide:amino-acid 5-glutamyltransferase, EC 2.3.2.2
   R-S-Glutathione + H2O ⇌ R-S-Cysteinylglycine + L-Glutamate  (cytosol)
   Genes: nms:NMBM01240355_1028

3. Gamma-Glutamylcysteine Synthetase, EC 6.3.2.2
   ATP + L-Glutamate + L-Cysteine → gamma-Glutamylcysteine + ADP + Phosphate + H+  (cytosol)
   Genes: mdr:MDOR_17750 or mct:MCR_0036

4. Glutathione Synthase, EC 6.3.2.3
   ATP + Glycine + gamma-Glutamylcysteine → ADP + Phosphate + GSH + H+  (cytosol)
   Genes: mcs:DR90_1625

5. Glutathione Reductase (Nadph), EC 1.6.4.2, 1.8.1.7
   Oxidized glutathione + NADPH + H+ ⇌ 2 GSH + NADP  (cytosol)
   Genes: mcat:MC25239_00288

6. gamma-L-Glutamyl-L-cysteinyl-glycine:spermidine ligase (ADP-forming), EC 6.3.1.8, 6.3.1.9
   ATP + GSH + Spermidine → Glutathionylspermidine + ADP + Phosphate + H+  (cytosol)
   Genes: saga:M5M_11030

7. gamma-L-Glutamyl-L-cysteinyl-glycine:spermidine amidase, EC 3.5.1.-, 3.5.1.78
   H2O + Glutathionylspermidine ⇌ GSH + Spermidine  (cytosol)
   Genes: saga:M5M_11030

8. GLUTATHIONE PEROXIDASE 6, EC 1.11.1.9
   H2O2 + 2 GSH → 2 H2O + Oxidized glutathione  (cytosol)
   Genes: moi:MOVS_06130

9. Glutathione:L-Amino-Acid 5-Glutamyltransferase, EC 2.3.2.2
   L-Amino acid + GSH ⇌ (5-L-Glutamyl)-L-amino acid + Cys-Gly  (cytosol)
   Genes: nms:NMBM01240355_1028

10. L-cysteinylglycine dipeptidase, EC 3.4.11.1, 3.4.11.2, 3.4.11.23
   Cys-Gly + H2O ⇌ Glycine + L-Cysteine  (cytosol)
   Genes: mcs:DR90_548 or mcat:MC25239_00232 or tid:Thein_1728 or mcs:DR90_154

11. Cytosol Aminopeptidase, EC 3.4.11.1, 3.4.11.2, 3.4.11.23
   R-S-Cysteinylglycine + H2O ⇌ R-S-Alanine + Glycine  (cytosol)
   Genes: mcs:DR90_548 or mcat:MC25239_00232 or tid:Thein_1728 or mcs:DR90_154

12. Glutathione Gamma-Glutamylaminopeptidase, EC 2.3.2.2, 3.4.19.13
   H2O + GSH ⇌ L-Glutamate + Cys-Gly  (cytosol)
   Genes: nms:NMBM01240355_1028

Genes: mcat:MC25239_00288, mcs:DR90_1577, mcs:DR90_548, mcat:MC25239_00232, tid:Thein_1728, mcs:DR90_154, saga:M5M_11030, mdr:MDOR_17750, mct:MCR_0036, mcs:DR90_1625, moi:MOVS_06130, nms:NMBM01240355_1028

Subsystem: Glutathione metabolism